Cardiolipin Biosynthesis CL(20:4(5Z,8Z,11Z,14Z)/22:6(4Z,7Z,10Z,13Z,16Z,19Z)/16:1(9Z)/18:1(9Z)) (SMP0287182)

Organism: Homo sapiens
Category: Metabolite Pathway / Metabolic

Description:
Cardiolipin (CL) is an important component of the inner mitochondrial membrane where it constitutes about 20% of the total lipid composition. It is essential for the optimal function of numerous enzymes that are involved in mitochondrial energy metabolism (Wikipedia). Cardiolipin biosynthesis occurs mainly in the mitochondria, but there also exists an alternative synthesis route for CDP-diacylglycerol that takes place in the endoplasmic reticulum. This second route may supplement this pathway. All membrane-localized enzymes are coloured dark green in the image. First, dihydroxyacetone phosphate (or glycerone phosphate) from glycolysis is used by the cytosolic enzyme glycerol-3-phosphate dehydrogenase [NAD(+)] to synthesize sn-glycerol 3-phosphate. Second, the mitochondrial outer membrane enzyme glycerol-3-phosphate acyltransferase esterifies an acyl-group to the sn-1 position of sn-glycerol 3-phosphate to form 1-acyl-sn-glycerol 3-phosphate (lysophosphatidic acid or LPA). Third, the enzyme 1-acyl-sn-glycerol-3-phosphate acyltransferase converts LPA into phosphatidic acid (PA or 1,2-diacyl-sn-glycerol 3-phosphate) by esterifying an acyl-group to the sn-2 position of the glycerol backbone. PA is then transferred to the inner mitochondrial membrane to continue cardiolipin synthesis. Fourth, magnesium-dependent phosphatidate cytidylyltransferase catalyzes the conversion of PA into CDP-diacylglycerol. Fifth, CDP-diacylglycerol--glycerol-3-phosphate 3-phosphatidyltransferase synthesizes phosphatidylglycerophosphate (PGP). Sixth, phosphatidylglycerophosphatase and protein-tyrosine phosphatase dephosphorylates PGP to form phosphatidylglycerol (PG). Last, cardiolipin synthase catalyzes the synthesis of cardiolipin by transferring a phosphatidyl group from a second CDP-diacylglycerol to PG. It requires a divalent metal cation cofactor.

Reactions among these elements:
1. Dihydroxyacetone phosphate + NADH => Glycerol 3-phosphate + NAD; catalyst: Glycerol-3-phosphate dehydrogenase [NAD(+)], cytoplasmic (GPD1)
2. Arachidonyl-CoA + Glycerol 3-phosphate => Coenzyme A + LysoPA(20:4(5Z,8Z,11Z,14Z)/0:0); catalyst: Glycerol-3-phosphate acyltransferase (GPAM)
3. LysoPA(20:4(5Z,8Z,11Z,14Z)/0:0) + Docosahexaenoyl-CoA => PA(20:4(5Z,8Z,11Z,14Z)/22:6(4Z,7Z,10Z,13Z,16Z,19Z)) + Coenzyme A; catalyst: 1-Acyl-sn-glycerol-3-phosphate acyltransferase epsilon (AGPAT5)
4. Cytidine triphosphate + PA(20:4(5Z,8Z,11Z,14Z)/22:6(4Z,7Z,10Z,13Z,16Z,19Z)) => Pyrophosphate + CDP-DG(20:4(5Z,8Z,11Z,14Z)/22:6(4Z,7Z,10Z,13Z,16Z,19Z)); catalyst: Phosphatidate cytidylyltransferase 2 (CDS2)
5. CDP-DG(20:4(5Z,8Z,11Z,14Z)/22:6(4Z,7Z,10Z,13Z,16Z,19Z)) + Glycerol 3-phosphate => PGP(20:4(5Z,8Z,11Z,14Z)/22:6(4Z,7Z,10Z,13Z,16Z,19Z)) + Cytidine monophosphate; catalyst: CDP-diacylglycerol--glycerol-3-phosphate 3-phosphatidyltransferase, mitochondrial (PGS1)

Proteins:
Glycerol-3-phosphate dehydrogenase [NAD(+)], cytoplasmic (GPD1, P21695); 1-Acyl-sn-glycerol-3-phosphate acyltransferase epsilon (AGPAT5, Q9NUQ2); Phosphatidate cytidylyltransferase 2 (CDS2, O95674); CDP-diacylglycerol--glycerol-3-phosphate 3-phosphatidyltransferase, mitochondrial (PGS1, Q32NB8); Phosphatidylglycerophosphatase and protein-tyrosine phosphatase 1 (PTPMT1, Q8WUK0); Cardiolipin synthase (CRLS1, Q9UJA2); Glycerol-3-phosphate acyltransferase

Genes in the diagram:
GPAM

Metabolites:
Arachidonyl-CoA; CDP-DG(16:1(9Z)/18:1(9Z)); CDP-DG(20:4(5Z,8Z,11Z,14Z)/22:6(4Z,7Z,10Z,13Z,16Z,19Z)); Coenzyme A; Cytidine monophosphate; Cytidine triphosphate; Dihydroxyacetone phosphate; Docosahexaenoyl-CoA; Glycerol 3-phosphate; Hydrogen Ion; LysoPA(20:4(5Z,8Z,11Z,14Z)/0:0); NAD; NADH; PA(20:4(5Z,8Z,11Z,14Z)/22:6(4Z,7Z,10Z,13Z,16Z,19Z)); PG(16:0/16:0); PGP(20:4(5Z,8Z,11Z,14Z)/22:6(4Z,7Z,10Z,13Z,16Z,19Z)); Phosphate; Pyrophosphate; Water

References:
PMID 16678169, PMID 21173190, PMID 22409430, PMID 18238778, PMID 16460752, PMID 24549054, PMID 7772607, PMID 14702039, PMID 17974005